One subsystem of Model exported by TranSyT software (ecunha1996/transyt_paper), a genome-scale metabolic model of an organism or community that the file does not name: 3319 reactions and 151 genes (part 15 of 20).
The model file names no subsystems; reactions are grouped by the subsystem or pathway that their identifiers have in BiGG, VMH, KEGG or MetaCyc, so a group may be only a fragment of its pathway.

2447. TI3001884
   H2O [internal] + beta-copaene [internal] + Adenosine 5'-triphosphate [internal] => beta-copaene [external] + adenosine 5'-diphosphate [internal] + Phosphoric acid [internal]
   Genes: OSTLU_35308 or OSTLU_38326

2448. TO3000642
   H2O [internal] + Cholesta-5,7-dien-3beta-ol [external] + Adenosine 5'-triphosphate [internal] => Cholesta-5,7-dien-3beta-ol [internal] + adenosine 5'-diphosphate [internal] + Phosphoric acid [internal]
   Genes: OSTLU_48483 or OSTLU_49993

2449. TI3001308
   H2O [internal] + Cholesta-5,7-dien-3beta-ol [internal] + Adenosine 5'-triphosphate [internal] => Cholesta-5,7-dien-3beta-ol [external] + adenosine 5'-diphosphate [internal] + Phosphoric acid [internal]
   Genes: OSTLU_48483 or OSTLU_35308 or OSTLU_49993

2450. TI3001885
   H2O [internal] + germacra-1(10),4,11(13)-trien-12-oate [internal] + Adenosine 5'-triphosphate [internal] => germacra-1(10),4,11(13)-trien-12-oate [external] + adenosine 5'-diphosphate [internal] + Phosphoric acid [internal]
   Genes: OSTLU_35308 or OSTLU_38326

2451. TI3001886
   H2O [internal] + Adenosine 5'-triphosphate [internal] + DON [internal] => adenosine 5'-diphosphate [internal] + DON [external] + Phosphoric acid [internal]
   Genes: OSTLU_35308 or OSTLU_38326

2452. TI3001890
   H2O [internal] + Adenosine 5'-triphosphate [internal] + (-)-endo-alpha-Bergamotene [internal] => (-)-endo-alpha-Bergamotene [external] + adenosine 5'-diphosphate [internal] + Phosphoric acid [internal]
   Genes: OSTLU_35308 or OSTLU_38326

2453. TO3000635
   H2O [internal] + chenodiol [external] + Adenosine 5'-triphosphate [internal] => chenodiol [internal] + adenosine 5'-diphosphate [internal] + Phosphoric acid [internal]
   Genes: OSTLU_35503

2454. TI3001302
   H2O [internal] + chenodiol [internal] + Adenosine 5'-triphosphate [internal] => chenodiol [external] + adenosine 5'-diphosphate [internal] + Phosphoric acid [internal]
   Genes: OSTLU_35503

2455. TI3001893
   H2O [internal] + abscisic acid glucose ester [internal] + Adenosine 5'-triphosphate [internal] => abscisic acid glucose ester [external] + adenosine 5'-diphosphate [internal] + Phosphoric acid [internal]
   Genes: OSTLU_35308 or OSTLU_38326

2456. TI3000562
   (2E,6E)-Farnesoate [internal] + H2O [internal] + Adenosine 5'-triphosphate [internal] => (2E,6E)-Farnesoate [external] + adenosine 5'-diphosphate [internal] + Phosphoric acid [internal]
   Genes: OSTLU_48483 or OSTLU_43996 or OSTLU_10028 or OSTLU_49993

2457. TO3000918
   H2O [internal] + (2E,6E)-Farnesoate [external] + Adenosine 5'-triphosphate [internal] => (2E,6E)-Farnesoate [internal] + adenosine 5'-diphosphate [internal] + Phosphoric acid [internal]
   Genes: OSTLU_48483 or OSTLU_43996 or OSTLU_10028 or OSTLU_49993

2458. TR2016290
   (2E,6E)-Farnesoate [internal] + H+ [external] <=> (2E,6E)-Farnesoate [external] + H+ [internal]
   Genes: OSTLU_16269

2459. TO3000639
   H2O [internal] + (24s)-cholest-5-ene-3beta,7alpha,24-triol [external] + Adenosine 5'-triphosphate [internal] => (24s)-cholest-5-ene-3beta,7alpha,24-triol [internal] + adenosine 5'-diphosphate [internal] + Phosphoric acid [internal]
   Genes: OSTLU_48483 or OSTLU_49993

2460. TI3001305
   (24s)-cholest-5-ene-3beta,7alpha,24-triol [internal] + H2O [internal] + Adenosine 5'-triphosphate [internal] => (24s)-cholest-5-ene-3beta,7alpha,24-triol [external] + adenosine 5'-diphosphate [internal] + Phosphoric acid [internal]
   Genes: OSTLU_48483 or OSTLU_35308 or OSTLU_49993

2461. TI3000587
   H2O [internal] + 12-Hydroperoxyicosatetraenoate [internal] + Adenosine 5'-triphosphate [internal] => 12-Hydroperoxyicosatetraenoate [external] + adenosine 5'-diphosphate [internal] + Phosphoric acid [internal]
   Genes: OSTLU_48483 or OSTLU_43996 or OSTLU_10028 or OSTLU_49993

2462. TO3000943
   H2O [internal] + 12-Hydroperoxyicosatetraenoate [external] + Adenosine 5'-triphosphate [internal] => 12-Hydroperoxyicosatetraenoate [internal] + adenosine 5'-diphosphate [internal] + Phosphoric acid [internal]
   Genes: OSTLU_48483 or OSTLU_43996 or OSTLU_10028 or OSTLU_49993

2463. TR2003554
   12-Hydroperoxyicosatetraenoate [internal] + H+ [external] <=> 12-Hydroperoxyicosatetraenoate [external] + H+ [internal]
   Genes: OSTLU_16269

2464. TI3000585
   H2O [internal] + Adenosine 5'-triphosphate [internal] + 2-hydroxytetracosanoic acid [internal] => adenosine 5'-diphosphate [internal] + Phosphoric acid [internal] + 2-hydroxytetracosanoic acid [external]
   Genes: OSTLU_48483 or OSTLU_43996 or OSTLU_10028 or OSTLU_49993

2465. TO3000941
   H2O [internal] + Adenosine 5'-triphosphate [internal] + 2-hydroxytetracosanoic acid [external] => adenosine 5'-diphosphate [internal] + Phosphoric acid [internal] + 2-hydroxytetracosanoic acid [internal]
   Genes: OSTLU_48483 or OSTLU_43996 or OSTLU_10028 or OSTLU_49993

2466. TR2019326
   2-hydroxytetracosanoic acid [internal] + H+ [external] <=> H+ [internal] + 2-hydroxytetracosanoic acid [external]
   Genes: OSTLU_16269

2467. TI3000589
   H2O [internal] + Adenosine 5'-triphosphate [internal] + gamma-Linolenic acid [internal] => adenosine 5'-diphosphate [internal] + gamma-Linolenic acid [external] + Phosphoric acid [internal]
   Genes: OSTLU_48483 or OSTLU_43996 or OSTLU_10028 or OSTLU_49993

2468. TO3000945
   H2O [internal] + Adenosine 5'-triphosphate [internal] + gamma-Linolenic acid [external] => gamma-Linolenic acid [internal] + adenosine 5'-diphosphate [internal] + Phosphoric acid [internal]
   Genes: OSTLU_48483 or OSTLU_43996 or OSTLU_10028 or OSTLU_49993

2469. TR2003849
   gamma-Linolenic acid [internal] + H+ [external] <=> H+ [internal] + gamma-Linolenic acid [external]
   Genes: OSTLU_16269

2470. TI3000577
   H2O [internal] + Traumatin [internal] + Adenosine 5'-triphosphate [internal] => Traumatin [external] + adenosine 5'-diphosphate [internal] + Phosphoric acid [internal]
   Genes: OSTLU_48483 or OSTLU_43996 or OSTLU_10028 or OSTLU_49993

2471. TO3000933
   Traumatin [external] + H2O [internal] + Adenosine 5'-triphosphate [internal] => Traumatin [internal] + adenosine 5'-diphosphate [internal] + Phosphoric acid [internal]
   Genes: OSTLU_48483 or OSTLU_43996 or OSTLU_10028 or OSTLU_49993

2472. TR2015025
   Traumatin [internal] + H+ [external] <=> Traumatin [external] + H+ [internal]
   Genes: OSTLU_16269

2473. TI3000576
   H2O [internal] + Adenosine 5'-triphosphate [internal] + stearate [internal] => adenosine 5'-diphosphate [internal] + Phosphoric acid [internal] + stearate [external]
   Genes: OSTLU_48483 or OSTLU_43996 or OSTLU_10028 or OSTLU_49993

2474. TR2001080
   stearate [internal] + H+ [external] <=> H+ [internal] + stearate [external]
   Genes: OSTLU_16269

2475. TO3000932
   H2O [internal] + Adenosine 5'-triphosphate [internal] + stearate [external] => stearate [internal] + adenosine 5'-diphosphate [internal] + Phosphoric acid [internal]
   Genes: OSTLU_48483 or OSTLU_43996 or OSTLU_10028 or OSTLU_49993

2476. TI3000583
   H2O [internal] + Adenosine 5'-triphosphate [internal] + 13-beta-d-glucosyloxydocosanoate [internal] => 13-beta-d-glucosyloxydocosanoate [external] + adenosine 5'-diphosphate [internal] + Phosphoric acid [internal]
   Genes: OSTLU_48483 or OSTLU_43996 or OSTLU_10028 or OSTLU_49993

2477. TO3000939
   H2O [internal] + 13-beta-d-glucosyloxydocosanoate [external] + Adenosine 5'-triphosphate [internal] => 13-beta-d-glucosyloxydocosanoate [internal] + adenosine 5'-diphosphate [internal] + Phosphoric acid [internal]
   Genes: OSTLU_48483 or OSTLU_43996 or OSTLU_10028 or OSTLU_49993

2478. TR2002534
   13-beta-d-glucosyloxydocosanoate [internal] + H+ [external] <=> 13-beta-d-glucosyloxydocosanoate [external] + H+ [internal]
   Genes: OSTLU_16269

2479. TI3000599
   H2O [internal] + 9-cis,12-cis-octadecadienoic acid [internal] + Adenosine 5'-triphosphate [internal] => 9-cis,12-cis-octadecadienoic acid [external] + adenosine 5'-diphosphate [internal] + Phosphoric acid [internal]
   Genes: OSTLU_48483 or OSTLU_43996 or OSTLU_10028 or OSTLU_49993

2480. TO3000955
   9-cis,12-cis-octadecadienoic acid [external] + H2O [internal] + Adenosine 5'-triphosphate [internal] => 9-cis,12-cis-octadecadienoic acid [internal] + adenosine 5'-diphosphate [internal] + Phosphoric acid [internal]
   Genes: OSTLU_48483 or OSTLU_43996 or OSTLU_10028 or OSTLU_49993

2481. TR2001122
   9-cis,12-cis-octadecadienoic acid [internal] + H+ [external] <=> 9-cis,12-cis-octadecadienoic acid [external] + H+ [internal]
   Genes: OSTLU_16269

2482. TO3000684
   H2O [internal] + Adenosine 5'-triphosphate [internal] + 3alpha,7alpha,12alpha-trihydroxy-5beta-cholan-24-oylglycine [external] => adenosine 5'-diphosphate [internal] + Phosphoric acid [internal] + 3alpha,7alpha,12alpha-trihydroxy-5beta-cholan-24-oylglycine [internal]
   Genes: OSTLU_35503

2483. TI3001350
   H2O [internal] + Adenosine 5'-triphosphate [internal] + 3alpha,7alpha,12alpha-trihydroxy-5beta-cholan-24-oylglycine [internal] => adenosine 5'-diphosphate [internal] + Phosphoric acid [internal] + 3alpha,7alpha,12alpha-trihydroxy-5beta-cholan-24-oylglycine [external]
   Genes: OSTLU_35503

2484. TO3000685
   H2O [internal] + 4,4-dimethyl-8,24-cholestadienol [external] + Adenosine 5'-triphosphate [internal] => 4,4-dimethyl-8,24-cholestadienol [internal] + adenosine 5'-diphosphate [internal] + Phosphoric acid [internal]
   Genes: OSTLU_48483 or OSTLU_49993

2485. TI3001351
   H2O [internal] + Adenosine 5'-triphosphate [internal] + 4,4-dimethyl-8,24-cholestadienol [internal] => 4,4-dimethyl-8,24-cholestadienol [external] + adenosine 5'-diphosphate [internal] + Phosphoric acid [internal]
   Genes: OSTLU_48483 or OSTLU_35308 or OSTLU_49993

2486. TO3000682
   H2O [internal] + Adenosine 5'-triphosphate [internal] + deoxycholoyl-coa [external] => deoxycholoyl-coa [internal] + adenosine 5'-diphosphate [internal] + Phosphoric acid [internal]
   Genes: OSTLU_48483 or OSTLU_49993

2487. TI3001348
   H2O [internal] + Adenosine 5'-triphosphate [internal] + deoxycholoyl-coa [internal] => deoxycholoyl-coa [external] + adenosine 5'-diphosphate [internal] + Phosphoric acid [internal]
   Genes: OSTLU_48483 or OSTLU_35308 or OSTLU_49993

2488. TI3002569
   H2O [internal] + 3,4-Dihydroxycinnamaldehyde [internal] + Adenosine 5'-triphosphate [internal] => 3,4-Dihydroxycinnamaldehyde [external] + adenosine 5'-diphosphate [internal] + Phosphoric acid [internal]
   Genes: OSTLU_1441 or OSTLU_992 or OSTLU_38326

2489. TI3002565
   H2O [internal] + Benzoylacetyl-CoA [internal] + Adenosine 5'-triphosphate [internal] => Benzoylacetyl-CoA [external] + adenosine 5'-diphosphate [internal] + Phosphoric acid [internal]
   Genes: OSTLU_1441 or OSTLU_992 or OSTLU_38326

2490. TI3002566
   H2O [internal] + Adenosine 5'-triphosphate [internal] + 3,5,7-trihydroxy-2-(3,4,5-trihydroxyphenyl)benzopyrylium chloride [internal] => 3,5,7-trihydroxy-2-(3,4,5-trihydroxyphenyl)benzopyrylium chloride [external] + adenosine 5'-diphosphate [internal] + Phosphoric acid [internal]
   Genes: OSTLU_1441 or OSTLU_992 or OSTLU_38326

2491. TI3002567
   H2O [internal] + calycosin [internal] + Adenosine 5'-triphosphate [internal] => calycosin [external] + adenosine 5'-diphosphate [internal] + Phosphoric acid [internal]
   Genes: OSTLU_1441 or OSTLU_992 or OSTLU_38326

2492. TI3001236
   H2O [internal] + Adenosine 5'-triphosphate [internal] + 5alpha-Campestanol [internal] => 5alpha-Campestanol [external] + adenosine 5'-diphosphate [internal] + Phosphoric acid [internal]
   Genes: OSTLU_35308

2493. TI3002572
   H2O [internal] + Adenosine 5'-triphosphate [internal] + sinapoyl aldehyde [internal] => adenosine 5'-diphosphate [internal] + Phosphoric acid [internal] + sinapoyl aldehyde [external]
   Genes: OSTLU_1441 or OSTLU_992 or OSTLU_38326

2494. TI3002574
   H2O [internal] + Adenosine 5'-triphosphate [internal] + Imperatorin [internal] => Imperatorin [external] + adenosine 5'-diphosphate [internal] + Phosphoric acid [internal]
   Genes: OSTLU_1441 or OSTLU_992 or OSTLU_38326

2495. TO3000822
   H2O [internal] + Adenosine 5'-triphosphate [internal] + Benzimidazole [external] => Benzimidazole [internal] + adenosine 5'-diphosphate [internal] + Phosphoric acid [internal]
   Genes: OSTLU_35308

2496. TI3000153
   H2O [internal] + Adenosine 5'-triphosphate [internal] + Benzimidazole [internal] => Benzimidazole [external] + adenosine 5'-diphosphate [internal] + Phosphoric acid [internal]
   Genes: OSTLU_35308

2497. TI3002575
   H2O [internal] + hesperetin 7-o-rutinoside [internal] + Adenosine 5'-triphosphate [internal] => hesperetin 7-o-rutinoside [external] + adenosine 5'-diphosphate [internal] + Phosphoric acid [internal]
   Genes: OSTLU_1441 or OSTLU_992 or OSTLU_38326

2498. TO3000823
   H2O [internal] + terbinafine [external] + Adenosine 5'-triphosphate [internal] => terbinafine [internal] + adenosine 5'-diphosphate [internal] + Phosphoric acid [internal]
   Genes: OSTLU_35308

2499. TI3000157
   H2O [internal] + Adenosine 5'-triphosphate [internal] + terbinafine [internal] => terbinafine [external] + adenosine 5'-diphosphate [internal] + Phosphoric acid [internal]
   Genes: OSTLU_35308

2500. TI3002570
   H2O [internal] + p-coumaryl alcohol [internal] + Adenosine 5'-triphosphate [internal] => p-coumaryl alcohol [external] + adenosine 5'-diphosphate [internal] + Phosphoric acid [internal]
   Genes: OSTLU_1441 or OSTLU_992 or OSTLU_38326

2501. TI0001757
   n-acetylmuramic acid [internal] => n-acetylmuramic acid [external]
   Genes: OSTLU_3240

2502. TO0001757
   n-acetylmuramic acid [external] => n-acetylmuramic acid [internal]
   Genes: OSTLU_3240

2503. TI3002559
   H2O [internal] + Adenosine 5'-triphosphate [internal] + phloretin [internal] => phloretin [external] + adenosine 5'-diphosphate [internal] + Phosphoric acid [internal]
   Genes: OSTLU_1441 or OSTLU_992 or OSTLU_38326

2504. TI3002554
   H2O [internal] + feruloyl-coa [internal] + Adenosine 5'-triphosphate [internal] => feruloyl-coa [external] + adenosine 5'-diphosphate [internal] + Phosphoric acid [internal]
   Genes: OSTLU_1441 or OSTLU_992 or OSTLU_38326

2505. TO3000820
   H2O [internal] + Adenosine 5'-triphosphate [internal] + Camptothecin [external] => Camptothecin [internal] + adenosine 5'-diphosphate [internal] + Phosphoric acid [internal]
   Genes: OSTLU_35308

2506. TI3000155
   H2O [internal] + Camptothecin [internal] + Adenosine 5'-triphosphate [internal] => adenosine 5'-diphosphate [internal] + Phosphoric acid [internal] + Camptothecin [external]
   Genes: OSTLU_14894 or OSTLU_35308 or OSTLU_992

2507. TI3001223
   H2O [internal] + Adenosine 5'-triphosphate [internal] + kendall's compound b [internal] => kendall's compound b [external] + adenosine 5'-diphosphate [internal] + Phosphoric acid [internal]
   Genes: OSTLU_35308

2508. TI3002555
   H2O [internal] + Adenosine 5'-triphosphate [internal] + alnusiin [internal] => adenosine 5'-diphosphate [internal] + Phosphoric acid [internal] + alnusiin [external]
   Genes: OSTLU_1441 or OSTLU_992 or OSTLU_38326

2509. TO3000821
   H2O [internal] + PCNB [external] + Adenosine 5'-triphosphate [internal] => PCNB [internal] + adenosine 5'-diphosphate [internal] + Phosphoric acid [internal]
   Genes: OSTLU_35308

2510. TI3000156
   H2O [internal] + Adenosine 5'-triphosphate [internal] + PCNB [internal] => PCNB [external] + adenosine 5'-diphosphate [internal] + Phosphoric acid [internal]
   Genes: OSTLU_35308

2511. TI3002556
   H2O [internal] + Adenosine 5'-triphosphate [internal] + 2-coumarate [internal] => adenosine 5'-diphosphate [internal] + Phosphoric acid [internal] + 2-coumarate [external]
   Genes: OSTLU_1441 or OSTLU_992 or OSTLU_38326

2512. TI3002557
   H2O [internal] + Medicarpin [internal] + Adenosine 5'-triphosphate [internal] => Medicarpin [external] + adenosine 5'-diphosphate [internal] + Phosphoric acid [internal]
   Genes: OSTLU_1441 or OSTLU_992 or OSTLU_38326

2513. TI3002561
   H2O [internal] + Adenosine 5'-triphosphate [internal] + 4-methylumbelliferone [internal] => 4-methylumbelliferone [external] + adenosine 5'-diphosphate [internal] + Phosphoric acid [internal]
   Genes: OSTLU_1441 or OSTLU_992 or OSTLU_38326

2514. TI3002562
   H2O [internal] + Adenosine 5'-triphosphate [internal] + 7-hydroxycoumarin [internal] => adenosine 5'-diphosphate [internal] + Phosphoric acid [internal] + 7-hydroxycoumarin [external]
   Genes: OSTLU_1441 or OSTLU_992 or OSTLU_38326

2515. TI3002563
   H2O [internal] + Adenosine 5'-triphosphate [internal] + pelargonidin 3-o-rutinoside 5-o-beta-d-glucoside [internal] => pelargonidin 3-o-rutinoside 5-o-beta-d-glucoside [external] + adenosine 5'-diphosphate [internal] + Phosphoric acid [internal]
   Genes: OSTLU_1441 or OSTLU_992 or OSTLU_38326

2516. TI3002564
   H2O [internal] + Adenosine 5'-triphosphate [internal] + Cinnamyl acetate [internal] => adenosine 5'-diphosphate [internal] + Phosphoric acid [internal] + Cinnamyl acetate [external]
   Genes: OSTLU_1441 or OSTLU_992 or OSTLU_38326

2517. TI3002560
   H2O [internal] + Adenosine 5'-triphosphate [internal] + Chalconaringenin 4'-glucoside [internal] => adenosine 5'-diphosphate [internal] + Phosphoric acid [internal] + Chalconaringenin 4'-glucoside [external]
   Genes: OSTLU_1441 or OSTLU_992 or OSTLU_38326

2518. TO3000819
   H2O [internal] + Adenosine 5'-triphosphate [internal] + rhodamine 6g [external] => rhodamine 6g [internal] + adenosine 5'-diphosphate [internal] + Phosphoric acid [internal]
   Genes: OSTLU_35308

2519. TI3000154
   H2O [internal] + rhodamine 6g [internal] + Adenosine 5'-triphosphate [internal] => rhodamine 6g [external] + adenosine 5'-diphosphate [internal] + Phosphoric acid [internal]
   Genes: OSTLU_35308 or OSTLU_49993

2520. TI0000417
   L-Arabinitol [internal] => L-Arabinitol [external]
   Genes: OSTLU_3240

2521. TO0000417
   L-Arabinitol [external] => L-Arabinitol [internal]
   Genes: OSTLU_3240

2522. TI3002587
   H2O [internal] + (+)-maackiain [internal] + Adenosine 5'-triphosphate [internal] => adenosine 5'-diphosphate [internal] + Phosphoric acid [internal] + (+)-maackiain [external]
   Genes: OSTLU_1441 or OSTLU_992 or OSTLU_38326

2523. TI3001256
   H2O [internal] + Adenosine 5'-triphosphate [internal] + cortisol [internal] => cortisol [external] + adenosine 5'-diphosphate [internal] + Phosphoric acid [internal]
   Genes: OSTLU_35308

2524. TI3002594
   H2O [internal] + Adenosine 5'-triphosphate [internal] + cyanidin 3-o-sophoroside [internal] => cyanidin 3-o-sophoroside [external] + adenosine 5'-diphosphate [internal] + Phosphoric acid [internal]
   Genes: OSTLU_1441 or OSTLU_992 or OSTLU_38326

2525. TI3002595
   H2O [internal] + Adenosine 5'-triphosphate [internal] + 1-Feruloyl-D-glucose [internal] => 1-Feruloyl-D-glucose [external] + adenosine 5'-diphosphate [internal] + Phosphoric acid [internal]
   Genes: OSTLU_1441 or OSTLU_992 or OSTLU_38326

2526. TI3002596
   H2O [internal] + Adenosine 5'-triphosphate [internal] + eugenol [internal] => adenosine 5'-diphosphate [internal] + Phosphoric acid [internal] + eugenol [external]
   Genes: OSTLU_1441 or OSTLU_992 or OSTLU_38326

2527. TI3002597
   H2O [internal] + Adenosine 5'-triphosphate [internal] + cyanidin 3-o-rutinoside [internal] => cyanidin 3-o-rutinoside [external] + adenosine 5'-diphosphate [internal] + Phosphoric acid [internal]
   Genes: OSTLU_1441 or OSTLU_992 or OSTLU_38326

2528. TI3002591
   H2O [internal] + Adenosine 5'-triphosphate [internal] + (+)-secoisolariciresinol [internal] => adenosine 5'-diphosphate [internal] + Phosphoric acid [internal] + (+)-secoisolariciresinol [external]
   Genes: OSTLU_1441 or OSTLU_992 or OSTLU_38326

2529. TI3002592
   H2O [internal] + (+)-medicarpin [internal] + Adenosine 5'-triphosphate [internal] => adenosine 5'-diphosphate [internal] + (+)-medicarpin [external] + Phosphoric acid [internal]
   Genes: OSTLU_1441 or OSTLU_992 or OSTLU_38326

2530. TI3002593
   H2O [internal] + 5-Hydroxypsoralen [internal] + Adenosine 5'-triphosphate [internal] => 5-Hydroxypsoralen [external] + adenosine 5'-diphosphate [internal] + Phosphoric acid [internal]
   Genes: OSTLU_1441 or OSTLU_992 or OSTLU_38326

2531. TI3001245
   H2O [internal] + Adenosine 5'-triphosphate [internal] + Campesterol [internal] => adenosine 5'-diphosphate [internal] + Phosphoric acid [internal] + Campesterol [external]
   Genes: OSTLU_35308

2532. TI3002577
   H2O [internal] + Adenosine 5'-triphosphate [internal] + Tellimagrandin II [internal] => Tellimagrandin II [external] + adenosine 5'-diphosphate [internal] + Phosphoric acid [internal]
   Genes: OSTLU_1441 or OSTLU_992 or OSTLU_38326

2533. TI3002578
   H2O [internal] + Naringin [internal] + Adenosine 5'-triphosphate [internal] => Naringin [external] + adenosine 5'-diphosphate [internal] + Phosphoric acid [internal]
   Genes: OSTLU_1441 or OSTLU_992 or OSTLU_38326

2534. TI3002579
   H2O [internal] + Adenosine 5'-triphosphate [internal] + Apigenin-6,8-di-C-glycoside [internal] => adenosine 5'-diphosphate [internal] + Phosphoric acid [internal] + Apigenin-6,8-di-C-glycoside [external]
   Genes: OSTLU_1441 or OSTLU_992 or OSTLU_38326

2535. TI3002583
   H2O [internal] + Adenosine 5'-triphosphate [internal] + Hesperetin [internal] => adenosine 5'-diphosphate [internal] + Hesperetin [external] + Phosphoric acid [internal]
   Genes: OSTLU_1441 or OSTLU_992 or OSTLU_38326

2536. TI3002585
   H2O [internal] + Adenosine 5'-triphosphate [internal] + nevadensin [internal] => nevadensin [external] + adenosine 5'-diphosphate [internal] + Phosphoric acid [internal]
   Genes: OSTLU_1441 or OSTLU_992 or OSTLU_38326

2537. TI3001254
   H2O [internal] + Adenosine 5'-triphosphate [internal] + 6-Deoxoteasterone [internal] => 6-Deoxoteasterone [external] + adenosine 5'-diphosphate [internal] + Phosphoric acid [internal]
   Genes: OSTLU_35308

2538. TI3002586
   H2O [internal] + Adenosine 5'-triphosphate [internal] + 7-Hydroxyisoflavone [internal] => adenosine 5'-diphosphate [internal] + Phosphoric acid [internal] + 7-Hydroxyisoflavone [external]
   Genes: OSTLU_1441 or OSTLU_992 or OSTLU_38326

2539. TI3002582
   H2O [internal] + 1-Caffeoyl-beta-D-glucose [internal] + Adenosine 5'-triphosphate [internal] => adenosine 5'-diphosphate [internal] + Phosphoric acid [internal] + 1-Caffeoyl-beta-D-glucose [external]
   Genes: OSTLU_1441 or OSTLU_992 or OSTLU_38326

2540. TI3001278
   H2O [internal] + 24-epi-brassinolide [internal] + Adenosine 5'-triphosphate [internal] => 24-epi-brassinolide [external] + adenosine 5'-diphosphate [internal] + Phosphoric acid [internal]
   Genes: OSTLU_35308

2541. TI3001286
   H2O [internal] + Adenosine 5'-triphosphate [internal] + 3-Dehydro-6-deoxoteasterone [internal] => 3-Dehydro-6-deoxoteasterone [external] + adenosine 5'-diphosphate [internal] + Phosphoric acid [internal]
   Genes: OSTLU_35308

2542. TI0001792
   2-Dehydro-D-glucose [internal] => 2-Dehydro-D-glucose [external]
   Genes: OSTLU_3240

2543. TO0001792
   2-Dehydro-D-glucose [external] => 2-Dehydro-D-glucose [internal]
   Genes: OSTLU_3240

2544. TI3001267
   H2O [internal] + Adenosine 5'-triphosphate [internal] + 6-Deoxocathasterone [internal] => 6-Deoxocathasterone [external] + adenosine 5'-diphosphate [internal] + Phosphoric acid [internal]
   Genes: OSTLU_35308

2545. TI3002599
   H2O [internal] + Adenosine 5'-triphosphate [internal] + (-)-Matairesinol [internal] => (-)-Matairesinol [external] + adenosine 5'-diphosphate [internal] + Phosphoric acid [internal]
   Genes: OSTLU_1441 or OSTLU_992 or OSTLU_38326

2546. TO0020927
   1-dehydro-l-sorbose [external] => 1-dehydro-l-sorbose [internal]
   Genes: OSTLU_3240

2547. TI0020927
   1-dehydro-l-sorbose [internal] => 1-dehydro-l-sorbose [external]
   Genes: OSTLU_3240

2548. TO0002241
   d-mannosamine [external] => d-mannosamine [internal]
   Genes: OSTLU_3240

2549. TI0002241
   d-mannosamine [internal] => d-mannosamine [external]
   Genes: OSTLU_3240

2550. TI0000448
   d-glyceraldehyde [internal] => d-glyceraldehyde [external]
   Genes: OSTLU_3240

2551. TO0000448
   d-glyceraldehyde [external] => d-glyceraldehyde [internal]
   Genes: OSTLU_3240

2552. TI3001296
   H2O [internal] + Adenosine 5'-triphosphate [internal] + Cathasterone [internal] => adenosine 5'-diphosphate [internal] + Phosphoric acid [internal] + Cathasterone [external]
   Genes: OSTLU_35308

2553. TI3001293
   H2O [internal] + Adenosine 5'-triphosphate [internal] + Androstanolone [internal] => Androstanolone [external] + adenosine 5'-diphosphate [internal] + Phosphoric acid [internal]
   Genes: OSTLU_35308

2554. TI3001295
   H2O [internal] + 3-epi-6-Deoxocathasterone [internal] + Adenosine 5'-triphosphate [internal] => 3-epi-6-Deoxocathasterone [external] + adenosine 5'-diphosphate [internal] + Phosphoric acid [internal]
   Genes: OSTLU_35308

2555. TI3001290
   H2O [internal] + 5beta-Dihydrotestosterone [internal] + Adenosine 5'-triphosphate [internal] => 5beta-Dihydrotestosterone [external] + adenosine 5'-diphosphate [internal] + Phosphoric acid [internal]
   Genes: OSTLU_35308

2556. TO1100540
   Trimethylammonioacetate [external] + Na [external] => Trimethylammonioacetate [internal] + Na [internal]
   Genes: OSTLU_33799 or OSTLU_1494

2557. TI0005269
   beta-D-Sedoheptulopyranose [internal] => beta-D-Sedoheptulopyranose [external]
   Genes: OSTLU_3240

2558. TO0005269
   beta-D-Sedoheptulopyranose [external] => beta-D-Sedoheptulopyranose [internal]
   Genes: OSTLU_3240

2559. TI0005267
   Ribose [internal] => Ribose [external]
   Genes: OSTLU_3240

2560. TO0005267
   Ribose [external] => Ribose [internal]
   Genes: OSTLU_3240

2561. TI0005266
   quinovose [internal] => quinovose [external]
   Genes: OSTLU_3240

2562. TO0005266
   quinovose [external] => quinovose [internal]
   Genes: OSTLU_3240

2563. TI0005263
   beta-d-glucosamine [internal] => beta-d-glucosamine [external]
   Genes: OSTLU_3240

2564. TO0005263
   beta-d-glucosamine [external] => beta-d-glucosamine [internal]
   Genes: OSTLU_3240

2565. TI0022637
   alpha-L-Fucopyranose [internal] => alpha-L-Fucopyranose [external]
   Genes: OSTLU_3240

2566. TO0022637
   alpha-L-Fucopyranose [external] => alpha-L-Fucopyranose [internal]
   Genes: OSTLU_3240

2567. TI0019001
   alpha-d-glucose [internal] => alpha-d-glucose [external]
   Genes: OSTLU_3240 or OSTLU_52000

2568. TO1019001
   alpha-d-glucose [external] + H+ [external] => alpha-d-glucose [internal] + H+ [internal]
   Genes: OSTLU_34203

2569. TO0019001
   alpha-d-glucose [external] => alpha-d-glucose [internal]
   Genes: OSTLU_3240 or OSTLU_52000

2570. TO1119001
   alpha-d-glucose [external] + Na [external] => Na [internal] + alpha-d-glucose [internal]
   Genes: OSTLU_34203

2571. TI3000804
   H2O [internal] + cefaclor [internal] + Adenosine 5'-triphosphate [internal] => cefaclor [external] + adenosine 5'-diphosphate [internal] + Phosphoric acid [internal]
   Genes: OSTLU_48483 or OSTLU_35503 or OSTLU_49993 or OSTLU_28662

2572. TO3001463
   H2O [internal] + cefaclor [external] + Adenosine 5'-triphosphate [internal] => cefaclor [internal] + adenosine 5'-diphosphate [internal] + Phosphoric acid [internal]
   Genes: OSTLU_48483 or OSTLU_35503 or OSTLU_49993 or OSTLU_28662

2573. TI3000803
   H2O [internal] + Geneticin [internal] + Adenosine 5'-triphosphate [internal] => adenosine 5'-diphosphate [internal] + Phosphoric acid [internal] + Geneticin [external]
   Genes: OSTLU_48483 or OSTLU_35503 or OSTLU_49993 or OSTLU_28662

2574. TO3001462
   H2O [internal] + Adenosine 5'-triphosphate [internal] + Geneticin [external] => Geneticin [internal] + adenosine 5'-diphosphate [internal] + Phosphoric acid [internal]
   Genes: OSTLU_48483 or OSTLU_35503 or OSTLU_49993 or OSTLU_28662

2575. TI3000809
   oleandolide [internal] + H2O [internal] + Adenosine 5'-triphosphate [internal] => oleandolide [external] + adenosine 5'-diphosphate [internal] + Phosphoric acid [internal]
   Genes: OSTLU_48483 or OSTLU_35503 or OSTLU_46540 or OSTLU_49993 or OSTLU_28662

2576. TO3001468
   H2O [internal] + oleandolide [external] + Adenosine 5'-triphosphate [internal] => oleandolide [internal] + adenosine 5'-diphosphate [internal] + Phosphoric acid [internal]
   Genes: OSTLU_48483 or OSTLU_35503 or OSTLU_46540 or OSTLU_49993 or OSTLU_28662

2577. TI3000808
   H2O [internal] + 8-Demethyltetracenomycin A2 [internal] + Adenosine 5'-triphosphate [internal] => 8-Demethyltetracenomycin A2 [external] + adenosine 5'-diphosphate [internal] + Phosphoric acid [internal]
   Genes: OSTLU_48483 or OSTLU_35503 or OSTLU_49993 or OSTLU_28662

2578. TO3001467
   H2O [internal] + 8-Demethyltetracenomycin A2 [external] + Adenosine 5'-triphosphate [internal] => 8-Demethyltetracenomycin A2 [internal] + adenosine 5'-diphosphate [internal] + Phosphoric acid [internal]
   Genes: OSTLU_48483 or OSTLU_35503 or OSTLU_49993 or OSTLU_28662

2579. TI3000807
   H2O [internal] + netilmicin [internal] + Adenosine 5'-triphosphate [internal] => netilmicin [external] + adenosine 5'-diphosphate [internal] + Phosphoric acid [internal]
   Genes: OSTLU_48483 or OSTLU_35503 or OSTLU_49993 or OSTLU_28662

2580. TO3001466
   H2O [internal] + Adenosine 5'-triphosphate [internal] + netilmicin [external] => netilmicin [internal] + adenosine 5'-diphosphate [internal] + Phosphoric acid [internal]
   Genes: OSTLU_48483 or OSTLU_35503 or OSTLU_49993 or OSTLU_28662

2581. TI3000806
   H2O [internal] + nebramycin factor 5 [internal] + Adenosine 5'-triphosphate [internal] => nebramycin factor 5 [external] + adenosine 5'-diphosphate [internal] + Phosphoric acid [internal]
   Genes: OSTLU_48483 or OSTLU_35503 or OSTLU_49993 or OSTLU_28662

2582. TO3001465
   nebramycin factor 5 [external] + H2O [internal] + Adenosine 5'-triphosphate [internal] => nebramycin factor 5 [internal] + adenosine 5'-diphosphate [internal] + Phosphoric acid [internal]
   Genes: OSTLU_48483 or OSTLU_35503 or OSTLU_49993 or OSTLU_28662

2583. TI3000801
   H2O [internal] + Adenosine 5'-triphosphate [internal] + Imipenem anhydrous [internal] => Imipenem anhydrous [external] + adenosine 5'-diphosphate [internal] + Phosphoric acid [internal]
   Genes: OSTLU_48483 or OSTLU_35503 or OSTLU_49993 or OSTLU_28662

2584. TO3001460
   H2O [internal] + Adenosine 5'-triphosphate [internal] + Imipenem anhydrous [external] => adenosine 5'-diphosphate [internal] + Imipenem anhydrous [internal] + Phosphoric acid [internal]
   Genes: OSTLU_48483 or OSTLU_35503 or OSTLU_49993 or OSTLU_28662

2585. TI3000800
   H2O [internal] + Adenosine 5'-triphosphate [internal] + coumermycin a1 [internal] => coumermycin a1 [external] + adenosine 5'-diphosphate [internal] + Phosphoric acid [internal]
   Genes: OSTLU_48483 or OSTLU_35503 or OSTLU_49993 or OSTLU_28662

2586. TO3001459
   H2O [internal] + Adenosine 5'-triphosphate [internal] + coumermycin a1 [external] => coumermycin a1 [internal] + adenosine 5'-diphosphate [internal] + Phosphoric acid [internal]
   Genes: OSTLU_48483 or OSTLU_35503 or OSTLU_49993 or OSTLU_28662

2587. TI3000827
   H2O [internal] + Adenosine 5'-triphosphate [internal] + Nocardicin C [internal] => adenosine 5'-diphosphate [internal] + Phosphoric acid [internal] + Nocardicin C [external]
   Genes: OSTLU_48483 or OSTLU_35503 or OSTLU_49993 or OSTLU_28662

2588. TO3001485
   H2O [internal] + Adenosine 5'-triphosphate [internal] + Nocardicin C [external] => Nocardicin C [internal] + adenosine 5'-diphosphate [internal] + Phosphoric acid [internal]
   Genes: OSTLU_48483 or OSTLU_35503 or OSTLU_49993 or OSTLU_28662

2589. TI3000826
   H2O [internal] + Mycinamicin VIII [internal] + Adenosine 5'-triphosphate [internal] => Mycinamicin VIII [external] + adenosine 5'-diphosphate [internal] + Phosphoric acid [internal]
   Genes: OSTLU_48483 or OSTLU_35503 or OSTLU_46540 or OSTLU_49993 or OSTLU_28662

2590. TO3001484
   H2O [internal] + Mycinamicin VIII [external] + Adenosine 5'-triphosphate [internal] => Mycinamicin VIII [internal] + adenosine 5'-diphosphate [internal] + Phosphoric acid [internal]
   Genes: OSTLU_48483 or OSTLU_35503 or OSTLU_46540 or OSTLU_49993 or OSTLU_28662

2591. TI3000825
   H2O [internal] + Adenosine 5'-triphosphate [internal] + Apramycin [internal] => Apramycin [external] + adenosine 5'-diphosphate [internal] + Phosphoric acid [internal]
   Genes: OSTLU_48483 or OSTLU_35503 or OSTLU_49993 or OSTLU_28662

2592. TO3001483
   H2O [internal] + Apramycin [external] + Adenosine 5'-triphosphate [internal] => adenosine 5'-diphosphate [internal] + Phosphoric acid [internal] + Apramycin [internal]
   Genes: OSTLU_48483 or OSTLU_35503 or OSTLU_49993 or OSTLU_28662

2593. TI3000824
   H2O [internal] + 3'-Deoxykanamycin B [internal] + Adenosine 5'-triphosphate [internal] => 3'-Deoxykanamycin B [external] + adenosine 5'-diphosphate [internal] + Phosphoric acid [internal]
   Genes: OSTLU_48483 or OSTLU_35503 or OSTLU_49993 or OSTLU_28662

2594. TO3001482
   H2O [internal] + 3'-Deoxykanamycin B [external] + Adenosine 5'-triphosphate [internal] => 3'-Deoxykanamycin B [internal] + adenosine 5'-diphosphate [internal] + Phosphoric acid [internal]
   Genes: OSTLU_48483 or OSTLU_35503 or OSTLU_49993 or OSTLU_28662

2595. TI3000829
   H2O [internal] + manumycin [internal] + Adenosine 5'-triphosphate [internal] => manumycin [external] + adenosine 5'-diphosphate [internal] + Phosphoric acid [internal]
   Genes: OSTLU_48483 or OSTLU_35503 or OSTLU_49993 or OSTLU_28662

2596. TO3001487
   H2O [internal] + Adenosine 5'-triphosphate [internal] + manumycin [external] => manumycin [internal] + adenosine 5'-diphosphate [internal] + Phosphoric acid [internal]
   Genes: OSTLU_48483 or OSTLU_35503 or OSTLU_49993 or OSTLU_28662

2597. TI3000828
   H2O [internal] + Erythromycin E [internal] + Adenosine 5'-triphosphate [internal] => Erythromycin E [external] + adenosine 5'-diphosphate [internal] + Phosphoric acid [internal]
   Genes: OSTLU_48483 or OSTLU_35503 or OSTLU_46540 or OSTLU_49993 or OSTLU_28662

2598. TO3001486
   H2O [internal] + Erythromycin E [external] + Adenosine 5'-triphosphate [internal] => Erythromycin E [internal] + adenosine 5'-diphosphate [internal] + Phosphoric acid [internal]
   Genes: OSTLU_48483 or OSTLU_35503 or OSTLU_46540 or OSTLU_49993 or OSTLU_28662

2599. TI3000822
   H2O [internal] + Adenosine 5'-triphosphate [internal] + cytomycin [internal] => cytomycin [external] + adenosine 5'-diphosphate [internal] + Phosphoric acid [internal]
   Genes: OSTLU_48483 or OSTLU_35503 or OSTLU_49993 or OSTLU_28662

2600. TO3001480
   H2O [internal] + Adenosine 5'-triphosphate [internal] + cytomycin [external] => cytomycin [internal] + adenosine 5'-diphosphate [internal] + Phosphoric acid [internal]
   Genes: OSTLU_48483 or OSTLU_35503 or OSTLU_49993 or OSTLU_28662

2601. TI3000821
   H2O [internal] + antibiotic a 47934 [internal] + Adenosine 5'-triphosphate [internal] => adenosine 5'-diphosphate [internal] + Phosphoric acid [internal] + antibiotic a 47934 [external]
   Genes: OSTLU_48483 or OSTLU_35503 or OSTLU_49993 or OSTLU_28662

2602. TO3001479
   H2O [internal] + Adenosine 5'-triphosphate [internal] + antibiotic a 47934 [external] => antibiotic a 47934 [internal] + adenosine 5'-diphosphate [internal] + Phosphoric acid [internal]
   Genes: OSTLU_48483 or OSTLU_35503 or OSTLU_49993 or OSTLU_28662

2603. TI3000820
   H2O [internal] + Adenosine 5'-triphosphate [internal] + oleandomycin [internal] => oleandomycin [external] + adenosine 5'-diphosphate [internal] + Phosphoric acid [internal]
   Genes: OSTLU_48483 or OSTLU_35503 or OSTLU_46540 or OSTLU_49993 or OSTLU_28662

2604. TO3001478
   H2O [internal] + Adenosine 5'-triphosphate [internal] + oleandomycin [external] => adenosine 5'-diphosphate [internal] + Phosphoric acid [internal] + oleandomycin [internal]
   Genes: OSTLU_48483 or OSTLU_35503 or OSTLU_46540 or OSTLU_49993 or OSTLU_28662

2605. TI3000816
   H2O [internal] + Adenosine 5'-triphosphate [internal] + nogalamycin [internal] => adenosine 5'-diphosphate [internal] + nogalamycin [external] + Phosphoric acid [internal]
   Genes: OSTLU_48483 or OSTLU_35503 or OSTLU_50812 or OSTLU_49993 or OSTLU_28662

2606. TO3001474
   H2O [internal] + Adenosine 5'-triphosphate [internal] + nogalamycin [external] => nogalamycin [internal] + adenosine 5'-diphosphate [internal] + Phosphoric acid [internal]
   Genes: OSTLU_48483 or OSTLU_35503 or OSTLU_50812 or OSTLU_49993 or OSTLU_28662

2607. TI3000814
   H2O [internal] + Adenosine 5'-triphosphate [internal] + Mycinamicin I [internal] => Mycinamicin I [external] + adenosine 5'-diphosphate [internal] + Phosphoric acid [internal]
   Genes: OSTLU_48483 or OSTLU_35503 or OSTLU_46540 or OSTLU_49993 or OSTLU_28662

2608. TO3001472
   H2O [internal] + Adenosine 5'-triphosphate [internal] + Mycinamicin I [external] => adenosine 5'-diphosphate [internal] + Phosphoric acid [internal] + Mycinamicin I [internal]
   Genes: OSTLU_48483 or OSTLU_35503 or OSTLU_46540 or OSTLU_49993 or OSTLU_28662

2609. TI3000813
   H2O [internal] + methacycline [internal] + Adenosine 5'-triphosphate [internal] => methacycline [external] + adenosine 5'-diphosphate [internal] + Phosphoric acid [internal]
   Genes: OSTLU_48483 or OSTLU_35503 or OSTLU_49993 or OSTLU_28662

Subsystem: Transport